SRR9205813.asm1 (Gibbons-Lab/2021_microbiome_course_data): Cofactor and Prosthetic Group Metabolism
Organism: an organism or community that the file does not name
22 reactions and 26 genes.
The model file names no subsystems; reactions are grouped by the subsystem or pathway that their identifiers have in BiGG, VMH, KEGG or MetaCyc, so a group may be only a fragment of its pathway.

1. Alkaline phosphatase (Dihydroneopterin)
   2-Amino-4-hydroxy-6-(erythro-1,2,3-trihydroxypropyl)dihydropteridine triphosphate + 3 H2O → Dihydroneopterin + 2 H+ + 3 Phosphate  (cytosol)
   Genes: k141_38_83

2. GTP cyclohydrolase II
   GTP + 3 H2O → 2 5 Diamino 6 hydroxy 4 5 phosphoribosylamino pyrimidine + Formate + 2 H+ + Diphosphate  (cytosol)
   Genes: k141_21_16

3. ATP:GTP 3'-diphosphotransferase, EC 2.7.6.5
   ATP + GTP → AMP + Guanosine 3'-diphosphate 5'-triphosphate + H+  (cytosol)
   Genes: k141_21_172
   Rhea 22088, 22089; KEGG R00429; MetaNetX MNXR100457

4. 6-hydroxymethyl-dihydropterin pyrophosphokinase
   6-hydroxymethyl dihydropterin + ATP → 6-hydroxymethyl-dihydropterin pyrophosphate + AMP + H+  (cytosol)
   Genes: k141_23_20

5. Lipoate-ATP adenylate transferase
   ATP + H+ + Lipoate → Lipoyl-AMP + Diphosphate  (cytosol)
   Genes: k141_15_67

6. Nicotinamide ribonucleotide phosphohydrolase
   H2O + NMN → Phosphate + N Ribosylnicotinamide  (cytosol)
   Genes: k141_38_17

7. Purine-nucleoside phosphorylase
   Phosphate + N Ribosylnicotinamide ⇌ Nicotinamide + Alpha-D-Ribose 1-phosphate + H+  (cytosol)
   Genes: k141_35_92

8. Nucleotide phosphatase
   Nicotinate D-ribonucleoside + Phosphate ⇌ Nicotinate + Alpha-D-Ribose 1-phosphate + H+  (cytosol)
   Genes: k141_35_92

9. Pantothenate synthase
   Beta-Alanine + ATP + (R)-Pantoate → AMP + (R)-Pantothenate + Diphosphate + H+  (cytosol)
   Genes: k141_20_100

10. Phosphopantothenate-cysteine ligase
   D-4'-Phosphopantothenate + CTP + L-Cysteine → N-((R)-4-Phosphopantothenoyl)-L-cysteine + CMP + Diphosphate + H+  (cytosol)
   Genes: k141_68_101

11. Pyridoxal kinase
   ATP + Pyridoxal → ADP + Pyridoxal 5'-phosphate + H+  (cytosol)
   Genes: k141_73_620

12. Riboflavin kinase
   ATP + Riboflavin C17H20N4O6 → ADP + FMN C17H19N4O9P + H+  (cytosol)
   Genes: k141_80_12

13. FMN adenylyltransferase
   ATP + FMN C17H19N4O9P + H+ → FAD + Diphosphate  (cytosol)
   Genes: k141_80_12

14. Riboflavin synthase
   4-(1-D-Ribitylamino)-5-aminouracil + 3,4-dihydroxy-2-butanone 4-phosphate → 6,7-Dimethyl-8-(1-D-ribityl)lumazine + 2 H2O + Phosphate  (cytosol)
   Genes: k141_20_147

15. Staphyloferrin A Mediated Iron Acquisition
   Fe2+ + Staphyloferrin A ⇌ Iron bound extracellular staphyloferrin A  (extracellular space)
   Genes: k141_73_501

16. Staphyloferrin B Mediated Iron Acquisition
   Fe2+ + Staphyloferrin B ⇌ Iron bound extracellular staphyloferrin B  (extracellular space)
   Genes: k141_73_501

17. Superoxide dismutase
   2 Superoxide anion + 2 H+ → Hydrogen peroxide + O2  (cytosol)
   Genes: k141_82_3

18. Hydrogen peroxide reductase (thioredoxin), EC 1.11.1.15, 1.11.1.16
   Hydrogen peroxide + Reduced thioredoxin → 2 H2O + Oxidized thioredoxin  (cytosol)
   Genes: k141_21_122 or k141_22_122 or k141_62_396 or k141_73_628 or k141_82_140 or (k141_0_241 and k141_21_122) or (k141_0_241 and k141_22_122) or (k141_21_122 and k141_73_628) or (k141_22_122 and k141_62_396) or (k141_62_396 and k141_73_628) or (k141_0_198 and k141_0_199 and k141_21_122) or (k141_0_199 and k141_21_122 and k141_73_628) or (k141_22_122 and k141_62_396 and k141_73_628)
   MetaNetX MNXR104815

19. Thiamine diphosphokinase
   ATP + Thiamin → AMP + Thiamine diphosphate + H+  (cytosol)

20. Glycine-cleavage complex
   GcvH N6-(lipoyl)lysine + Glycine + H+ → CO2 + S-Aminomethyldihydrolipoylprotein (gcvH)  (cytosol)
   Genes: k141_73_302 and k141_80_29

21. Glycine cleavage complex
   S-Aminomethyldihydrolipoylprotein (gcvH) + 5,6,7,8-Tetrahydrofolate → Dihydrolipolprotein (gcvH) + 5,10-Methylenetetrahydrofolate + Ammonium  (cytosol)
   Genes: k141_0_162 and k141_80_29

22. Glycine-cleavage complex
   Dihydrolipolprotein (gcvH) + NAD+ ⇌ GcvH N6-(lipoyl)lysine + H+ + NADH  (cytosol)
   Genes: k141_16_13 and k141_80_29